Vitamin B6 metabolism in Homo sapiens
Subsystem of SR (SysBioChalmers/EnzymeConstrained_humanModels), a genome-scale metabolic model of Homo sapiens. It holds 11 reactions and 7 genes.

reaction | equation | compartment | EC | gene rule | PMID
HMR_4064 | H2O + pyridoxal-phosphate => Pi + pyridoxal | cytosol | 3.1.3.74 | SH3BP1 or PHOSPHO2 or ENSG00000213160 or PDXP | 1322411, 14522954
HMR_4065 | ATP + pyridoxal => ADP + H+ + pyridoxal-phosphate | cytosol | 2.7.1.35 | PDXK | 6088736
HMR_4071 | H2O2 + pyridoxal <=> O2 + pyridoxine | cytosol | 1.1.3.12, 1.4.3.5 | PNPO | 6088736, 9601034
HMR_4066 | ATP + pyridoxine => ADP + H+ + pyridoxine-phosphate | cytosol | 2.7.1.35 | PDXK | 6088736
HMR_4067 | O2 + pyridoxine-phosphate => H2O2 + pyridoxal-phosphate | cytosol | 1.4.3.5 | PNPO | 6088736, 9601034
HMR_8725 | H2O + pyridoxine-phosphate => Pi + pyridoxine | cytosol | 3.1.3.74 | PHOSPHO2 or PDXP | -
HMR_8102 | H2O + O2 + pyridoxal => 4-pyridoxate + H2O2 | cytosol | 1.2.3.1 | AOX1 | -
HMR_4068 | ATP + pyridoxamine => ADP + H+ + pyridoxamine-phosphate | cytosol | 2.7.1.35 | PDXK | 6088736
HMR_4069 | H2O + O2 + pyridoxamine-phosphate => H+ + H2O2 + NH3 + pyridoxal-phosphate | cytosol | 1.4.3.5 | PNPO | 6088736, 9601034
HMR_8724 | H2O + pyridoxamine-phosphate => Pi + pyridoxamine | cytosol | 3.1.3.74 | PHOSPHO2 or PDXP | -
HMR_4070 | H2O + O2 + pyridoxamine => H+ + H2O2 + NH3 + pyridoxal | cytosol | 1.4.3.5 | PNPO | 6088736, 9601034

Genes: SH3BP1, PHOSPHO2, ENSG00000213160, PDXP, PDXK, PNPO, AOX1